One subsystem of filtered-Reactions.tbl (DriesClose/Validation-PaRMMoSaHN), a genome-scale metabolic model of an organism or community that the file does not name: 7 reactions and 3 genes.

1. Octanoyl-[acyl-carrier protein]:malonyl-[acyl-carrier-protein] C-acyltransferase (decarboxylating), EC 2.3.1.180
   H+ + Octanoyl-ACP + Malonyl-acyl-carrierprotein- => CO2 + 3-oxodecanoyl-acp + ACP  (cytosol)
   Genes: MAHDIM_04390 or MAHDIM_04605 or MAHDIM_04625

2. Tetradecanoyl-[acyl-carrier protein]:malonyl-[acyl-carrier-protein] C-acyltransferase (decarboxylating), EC 2.3.1.180
   H+ + Myristoyl-ACP + Malonyl-acyl-carrierprotein- => CO2 + 3-oxohexadecanoyl-acp + ACP  (cytosol)
   Genes: MAHDIM_04390 or MAHDIM_04605 or MAHDIM_04625

3. dodecanoyl-[acyl-carrier-protein]:malonyl-[acyl-carrier-protein] C-acyltransferase (decarboxylating), EC 2.3.1.180
   H+ + Dodecanoyl-ACP + Malonyl-acyl-carrierprotein- => CO2 + 3-oxotetradecanoyl-acp + ACP  (cytosol)
   Genes: MAHDIM_04390 or MAHDIM_04605 or MAHDIM_04625

4. butyryl-[acyl-carrier protein]:malonyl-[acyl-carrier-protein] C-acyltransferase (decarboxylating), EC 2.3.1.180
   H+ + Butyryl-ACP + Malonyl-acyl-carrierprotein- => CO2 + 3-Oxohexanoyl-[acp] + ACP  (cytosol)
   Genes: MAHDIM_04390 or MAHDIM_04605 or MAHDIM_04625

5. Acyl-[acyl-carrier-protein]:malonyl-[acyl-carrier-protein] C-acyltransferase (decarboxylating), EC 2.3.1.180
   H+ + Malonyl-acyl-carrierprotein- + Acetyl-ACP => CO2 + Acetoacetyl-ACP + ACP  (cytosol)
   Genes: MAHDIM_04390 or MAHDIM_04605 or MAHDIM_04625

6. Decanoyl-[acyl-carrier protein]:malonyl-[acyl-carrier-protein] C-acyltransferase (decarboxylating), EC 2.3.1.180
   H+ + Decanoyl-ACP + Malonyl-acyl-carrierprotein- => CO2 + 3-oxododecanoyl-acp + ACP  (cytosol)
   Genes: MAHDIM_04390 or MAHDIM_04605 or MAHDIM_04625

7. hexanoyl-[acyl-carrier protein]:malonyl-[acyl-carrier-protein] C-acyltransferase (decarboxylating), EC 2.3.1.180
   H+ + Hexanoyl-ACP + Malonyl-acyl-carrierprotein- => CO2 + 3-oxooctanoyl-acp + ACP  (cytosol)
   Genes: MAHDIM_04390 or MAHDIM_04605 or MAHDIM_04625

Subsystem: petroselinate biosynthesis